AGORA2 Streptococcus agalactiae GB00012: O-glycan degradation
Organism: Streptococcus agalactiae GB00012
4 reactions and 1 gene.

1. GD1b synthase (GD1BS)
   CMP-N-acetyl-beta-neuraminate(2-) + ganglioside GM1 ⇌ CMP + GD1b + proton  (cytosol)
   Genes: SAG0302_RS117390

2. GD2 synthase (GD2S)
   N-Acetyl-D-galactosaminyl-1,4-beta-N-acetylneuraminyl-2,3-alpha-D- galactosyl-1,4-beta-D-glucosylceramide + CMP-N-acetyl-beta-neuraminate(2-) ⇌ CMP + GD2 + proton  (cytosol)
   Genes: SAG0302_RS117390

3. GQ1 synthase (GQ1S)
   CMP-N-acetyl-beta-neuraminate(2-) + GT1a ⇌ CMP + GQ1 + proton  (cytosol)
   Genes: SAG0302_RS117390

4. GT1b synthase (GT1BS)
   CMP-N-acetyl-beta-neuraminate(2-) + N-acetylneuraminosyl-D-galactosyl-N-acetyl-D-galactosaminyl-(N-acetylneuraminosyl)-D-galactosyl-D-glucosylceramide dianion ⇌ CMP + GT1b + proton  (cytosol)
   Genes: SAG0302_RS117390